# Metabolic pathways - Pseudomyrmex gracilis (graceful twig ant) (part 6 of 9)
KEGG pathway pgc01100
Organism: Pseudomyrmex gracilis (graceful twig ant) (Eukaryotes > Animals > Insects > Hymenoptera)
Projected from a reference pathway through KEGG orthologs, so not all of it need apply to this organism.

[Further reactions]
Propanoyl-CoA <=> 2-Methylacetoacetyl-CoA. Propanoyl-CoA + Acetyl-CoA <=> CoA + 2-Methylacetoacetyl-CoA (R00927, EC 2.3.1.16). Catalysed by acetyl-CoA acyltransferase 2: yip2; acetyl-CoA acyltransferase: Mtpbeta.
Propanoyl-CoA <=> Enzyme N6-(S-propyldihydrolipoyl)lysine. Propanoyl-CoA + Enzyme N6-(dihydrolipoyl)lysine <=> CoA + Enzyme N6-(S-propyldihydrolipoyl)lysine (R10998, EC 2.3.1.168). Catalysed by 2-oxoisovalerate dehydrogenase E2 component (dihydrolipoyl transacylase): Dbct.
L-Glutamate <=> L-Glutamine. L-Glutamine + H2O <=> L-Glutamate + Ammonia (R00256, EC 3.5.1.2, 6.3.5.5). Catalysed by glutaminase: GLS (109851920); carbamoyl-phosphate synthase / aspartate carbamoyltransferase / dihydroorotase: rudimentary.
2-Oxoglutaramate <=> 2-Oxoglutarate. 2-Oxoglutaramate + H2O <=> 2-Oxoglutarate + Ammonia (R00269, EC 3.5.1.3). Catalysed by omega-amidase: 109855193.
2-Oxoglutarate <=> L-Glutamate. 2 L-Glutamate + NAD+ <=> L-Glutamine + 2-Oxoglutarate + NADH + H+ (R00093, EC 1.4.1.14). Catalysed by glutamate synthase (NADH): 109859877.
2-Oxoglutarate <=> L-Glutamate. L-Glutamate + NAD+ + H2O <=> 2-Oxoglutarate + Ammonia + NADH + H+ (R00243, EC 1.4.1.3). Catalysed by glutamate dehydrogenase (NAD(P)+): Gdh.
Glyoxylate <=> Glycolate. Glycolate + NADP+ <=> Glyoxylate + NADPH + H+ (R00465, EC 1.1.1.79). Catalysed by glyoxylate/hydroxypyruvate reductase: 109852568, 109854288.
(4R)-4-Hydroxy-2-oxoglutarate <=> L-erythro-4-Hydroxyglutamate. L-erythro-4-Hydroxyglutamate + 2-Oxoglutarate <=> (4R)-4-Hydroxy-2-oxoglutarate + L-Glutamate (R05052, EC 2.6.1.1). Catalysed by aspartate aminotransferase, cytoplasmic: Got1; aspartate aminotransferase, mitochondrial: Got2.
L-Serine + Glyoxylate <=> Glycine + Hydroxypyruvate. L-Serine + Pyruvate <=> Hydroxypyruvate + L-Alanine (R00585, EC 2.6.1.51). Catalysed by alanine-glyoxylate transaminase / serine-glyoxylate transaminase / serine-pyruvate transaminase: Agxt.
Pyridoxine <=> Pyridoxine phosphate. ATP + Pyridoxine <=> ADP + Pyridoxine phosphate (R01909, EC 2.7.1.35). Catalysed by pyridoxine kinase: Pdxk (109851944).
Pyridoxine <=> Pyridoxine phosphate. Pyridoxine + Orthophosphate <=> Pyridoxine phosphate + H2O (R01911, EC 3.1.3.74). Catalysed by pyridoxal phosphate phosphatase PHOSPHO2: 109853991.
Hydroxypyruvate <=> 2-Hydroxy-3-oxopropanoate (R01394, EC 5.3.1.22). Catalysed by hydroxypyruvate isomerase: Gip (109852253).
Glycine <=> L-2-Amino-3-oxobutanoic acid. Acetyl-CoA + Glycine <=> CoA + L-2-Amino-3-oxobutanoic acid (R00371, EC 2.3.1.29). Catalysed by glycine C-acetyltransferase: Gcat (109857114).
Glycine <=> L-Threonine. L-Threonine <=> Glycine + Acetaldehyde (R00751, EC 4.1.2.48). Catalysed by threonine aldolase: 109851694.
L-Threonine <=> L-2-Amino-3-oxobutanoic acid. L-Threonine + NAD+ <=> L-2-Amino-3-oxobutanoic acid + NADH + H+ (R01465, EC 1.1.1.103). Catalysed by threonine 3-dehydrogenase: Tdh (109854469).
D-Aspartate <=> Oxaloacetate. D-Aspartate + H2O + Oxygen <=> Oxaloacetate + Ammonia + Hydrogen peroxide (R00359, EC 1.4.3.1). Catalysed by D-aspartate oxidase: Daao1 (109852881).
Acetate <=> Acetyl adenylate. ATP + Acetate <=> Diphosphate + Acetyl adenylate (R00316, EC 6.2.1.1). Catalysed by acetyl-CoA synthetase: AcCoAS.
Acetyl adenylate <=> Acetyl-CoA. Acetyl adenylate + CoA <=> AMP + Acetyl-CoA (R00236, EC 6.2.1.1). Catalysed by acetyl-CoA synthetase: AcCoAS.
Acetaldehyde <=> Acetate. Acetaldehyde + NAD+ + H2O <=> Acetate + NADH + H+ (R00710, EC 1.2.1.3). Catalysed by aldehyde dehydrogenase (NAD+): 109852853, Aldh; aldehyde dehydrogenase family 7 member A1: Aldh7A1.
Acetyl phosphate <=> Acetate. Acetyl phosphate + H2O <=> Acetate + Orthophosphate (R00317, EC 3.6.1.7). Catalysed by acylphosphatase: 109860474, 109864030.
Pyruvate <=> Acetyl-CoA. Pyruvate + CoA + NAD+ <=> Acetyl-CoA + CO2 + NADH + H+ (R00209, EC 1.2.1.104). Catalysed by pyruvate dehydrogenase E1 component subunit alpha: 109856791, 109859076; pyruvate dehydrogenase E1 component subunit beta: 109861210, Pdhb (109861594); dihydrolipoyl dehydrogenase: 109851652; pyruvate dehydrogenase E2 component (dihydrolipoyllysine-residue acetyltransferase): 109853219, muc (109864100).
Pyruvate <=> (S)-Lactate. (S)-Lactate + NAD+ <=> Pyruvate + NADH + H+ (R00703, EC 1.1.1.27). Catalysed by L-lactate dehydrogenase: 109858058, 109858059.
Pyruvate <=> L-Cysteine. L-Cysteine + H2O <=> Hydrogen sulfide + Pyruvate + Ammonia (R00782, EC 4.4.1.1, 4.4.1.13). Catalysed by kynurenine---oxoglutarate transaminase / cysteine-S-conjugate beta-lyase / glutamine---phenylpyruvate transaminase: Kyat; cystathionine gamma-lyase: Cth.
L-Cystine <=> Thiocysteine. L-Cystine + H2O <=> Pyruvate + Ammonia + Thiocysteine (R02408, EC 4.4.1.1, 4.4.1.13). Catalysed by kynurenine---oxoglutarate transaminase / cysteine-S-conjugate beta-lyase / glutamine---phenylpyruvate transaminase: Kyat; cystathionine gamma-lyase: Cth.
L-Cysteate <=> 3-Sulfopyruvate. L-Cysteate + 2-Oxoglutarate <=> 3-Sulfopyruvate + L-Glutamate (R02433, EC 2.6.1.1). Catalysed by aspartate aminotransferase, cytoplasmic: Got1; aspartate aminotransferase, mitochondrial: Got2.
3-Sulfinylpyruvate <=> 3-Sulfino-L-alanine. 3-Sulfino-L-alanine + 2-Oxoglutarate <=> 3-Sulfinylpyruvate + L-Glutamate (R02619, EC 2.6.1.1). Catalysed by aspartate aminotransferase, cytoplasmic: Got1; aspartate aminotransferase, mitochondrial: Got2.
3-Sulfino-L-alanine <=> L-Cysteine. L-Cysteine + Oxygen <=> 3-Sulfino-L-alanine (R00893, EC 1.13.11.20). Catalysed by cysteine dioxygenase: 109856511.
L-Cysteine + [Enzyme]-cysteine <=> [Enzyme]-S-sulfanylcysteine. [Enzyme]-cysteine + L-Cysteine <=> [Enzyme]-S-sulfanylcysteine + L-Alanine (R07460, EC 2.8.1.7). Catalysed by cysteine desulfurase: Nfs1 (109852824).
3-Sulfino-L-alanine <=> Hypotaurine. 3-Sulfino-L-alanine <=> Hypotaurine + CO2 (R02466, EC 4.1.1.15, 4.1.1.29). Catalysed by glutamate decarboxylase: Gad1; sulfinoalanine decarboxylase / aspartate 1-decarboxylase: black, 109860485.
Taurine <=> L-Cysteate. L-Cysteate <=> Taurine + CO2 (R01682, EC 4.1.1.15, 4.1.1.29). Catalysed by glutamate decarboxylase: Gad1; sulfinoalanine decarboxylase / aspartate 1-decarboxylase: black, 109860485.
Mercaptopyruvate <=> L-Cysteine. L-Cysteine + 2-Oxoglutarate <=> Mercaptopyruvate + Glutamate (R00896, EC 2.6.1.1). Catalysed by aspartate aminotransferase, cytoplasmic: Got1; aspartate aminotransferase, mitochondrial: Got2.
Phosphoenolpyruvate <=> Pyruvate. Nucleoside triphosphate + Pyruvate <=> NDP + Phosphoenolpyruvate (R02320, EC 2.7.1.40). Catalysed by pyruvate kinase: 109854029.
2-Oxoglutarate <=> Succinyl-CoA. 2-Oxoglutarate + CoA + NAD+ <=> Succinyl-CoA + CO2 + NADH + H+ (R08549, EC 1.2.1.105). Catalysed by 2-oxoglutarate dehydrogenase E1 component: Nc73EF, 109857160; dihydrolipoyl dehydrogenase: 109851652; 2-oxoglutarate dehydrogenase E2 component (dihydrolipoamide succinyltransferase): 109857774.
D-Glutamate <=> D-Glutamine. D-Glutamine + H2O <=> D-Glutamate + Ammonia (R01579, EC 3.5.1.2). Catalysed by glutaminase: GLS.
2-Methylpropanoyl-CoA <=> 2-Methylprop-2-enoyl-CoA. 2-Methylpropanoyl-CoA + Acceptor <=> 2-Methylprop-2-enoyl-CoA + Reduced acceptor (R02661, EC 1.3.8.1, 1.3.8.5, 1.3.8.7). Catalysed by butyryl-CoA dehydrogenase: Arc42; acyl-CoA dehydrogenase: Mcad; short-chain 2-methylacyl-CoA dehydrogenase: 109859061.
2-Methylprop-2-enoyl-CoA <=> (S)-3-Hydroxyisobutyryl-CoA. 2-Methylprop-2-enoyl-CoA + H2O <=> (S)-3-Hydroxyisobutyryl-CoA (R04224, EC 4.2.1.17). Catalysed by enoyl-CoA hydratase: Echs1; enoyl-CoA hydratase / long-chain 3-hydroxyacyl-CoA dehydrogenase: Mtpalpha.
(S)-3-Hydroxyisobutyryl-CoA <=> (S)-3-Hydroxyisobutyrate. (S)-3-Hydroxyisobutyryl-CoA + H2O <=> CoA + (S)-3-Hydroxyisobutyrate (R05064, EC 3.1.2.4). Catalysed by 3-hydroxyisobutyryl-CoA hydrolase: Hibch.
(S)-3-Hydroxyisobutyrate <=> (S)-Methylmalonate semialdehyde. (S)-3-Hydroxyisobutyrate + NAD+ <=> (S)-Methylmalonate semialdehyde + NADH + H+ (R05066, EC 1.1.1.31). Catalysed by 3-hydroxyisobutyrate/3-hydroxypropionate dehydrogenase: 109856102.
(S)-Methylmalonate semialdehyde <=> Propanoyl-CoA. (S)-Methylmalonate semialdehyde + CoA + NAD+ <=> Propanoyl-CoA + CO2 + NADH + H+ (R00935, EC 1.2.1.27). Catalysed by malonate-semialdehyde dehydrogenase (acetylating) / methylmalonate-semialdehyde dehydrogenase: 109852535.
(S)-Methylmalonate semialdehyde <=> Methylmalonate. (S)-Methylmalonate semialdehyde + NAD+ + H2O <=> Methylmalonate + NADH + H+ (R03869, EC 1.2.1.3). Catalysed by aldehyde dehydrogenase (NAD+): 109852853, Aldh; aldehyde dehydrogenase family 7 member A1: Aldh7A1.
(S)-Methylmalonate semialdehyde <=> L-3-Aminoisobutanoate. L-3-Aminoisobutanoate + 2-Oxoglutarate <=> (S)-Methylmalonate semialdehyde + L-Glutamate (R04188, EC 2.6.1.22). Catalysed by 4-aminobutyrate aminotransferase / (S)-3-amino-2-methylpropionate transaminase: Gabat.
2-Methylpropanoyl-CoA <=> [Dihydrolipoyllysine-residue (2-methylpropanoyl)transferase] S-(2-methylpropanoyl)dihydrolipoyllysine. 2-Methylpropanoyl-CoA + Enzyme N6-(dihydrolipoyl)lysine <=> CoA + [Dihydrolipoyllysine-residue (2-methylpropanoyl)transferase] S-(2-methylpropanoyl)dihydrolipoyllysine (R02662, EC 2.3.1.168). Catalysed by 2-oxoisovalerate dehydrogenase E2 component (dihydrolipoyl transacylase): Dbct.
(9Z,12Z,15Z)-Octadecatrienoic acid <=> Phosphatidylcholine. Phosphatidylcholine + H2O <=> 1-Acyl-sn-glycero-3-phosphocholine + (9Z,12Z,15Z)-Octadecatrienoic acid (R07859, EC 3.1.1.4). Catalysed by secretory phospholipase A2: 109852141, 109853636, GXIVsPLA2 (109855517), 109856410, 109858335, 109859342, Pla2 (109860263); phospholipase B1, membrane-associated: 109855911.
Phosphatidylcholine <=> Phosphatidate. Phosphatidylcholine + H2O <=> Phosphatidate + Choline (R01310, EC 3.1.4.4). Catalysed by phospholipase D1/2: Pld (109854134); phospholipase D3/4: 109853250.
Phosphatidylcholine <=> Phosphatidylserine. Phosphatidylcholine + L-Serine <=> Phosphatidylserine + Choline (R07377). Catalysed by phosphatidylserine synthase 1: l(3)77CDf (109863923).
Phenylpyruvate <=> 2-Hydroxyphenylacetate. Phenylpyruvate + Oxygen <=> 2-Hydroxyphenylacetate + CO2 (R01372, EC 1.13.11.27). Catalysed by 4-hydroxyphenylpyruvate dioxygenase: Hpd.
L-Phenylalanine <=> Phenethylamine. L-Phenylalanine <=> Phenethylamine + CO2 (R00699, EC 4.1.1.28). Catalysed by aromatic-L-amino-acid/L-tryptophan decarboxylase: 109851785, Ddc.
L-Phenylalanine <=> L-Tyrosine. Tetrahydrobiopterin + L-Phenylalanine + Oxygen <=> Dihydrobiopterin + L-Tyrosine + H2O (R01795, EC 1.14.16.1). Catalysed by phenylalanine-4-hydroxylase: Hn (109851997).
Caffeate <=> Caffeoyl-CoA. ATP + Caffeate + CoA <=> AMP + Diphosphate + Caffeoyl-CoA (R01943, EC 6.2.1.12). Catalysed by 4-coumarate--CoA ligase: 109852625, 109856734, 109856770, 109857990, 109857991, 109858003, 109858004, 109858010, 109858233, 109858240, 109860072, 109863234, 109863634.
Ferulate <=> Feruloyl-CoA. ATP + Ferulate + CoA <=> AMP + Diphosphate + Feruloyl-CoA (R02194, EC 6.2.1.12). Catalysed by 4-coumarate--CoA ligase: 109852625, 109856734, 109856770, 109857990, 109857991, 109858003, 109858004, 109858010, 109858233, 109858240, 109860072, 109863234, 109863634.
Sinapate <=> Sinapoyl-CoA. ATP + Sinapate + CoA <=> AMP + Diphosphate + Sinapoyl-CoA (R02221, EC 6.2.1.12). Catalysed by 4-coumarate--CoA ligase: 109852625, 109856734, 109856770, 109857990, 109857991, 109858003, 109858004, 109858010, 109858233, 109858240, 109860072, 109863234, 109863634.
5-Hydroxyferulic acid <=> 5-Hydroxyferuloyl-CoA. 5-Hydroxyferulic acid + CoA + ATP <=> 5-Hydroxyferuloyl-CoA + AMP + Diphosphate (R06583, EC 6.2.1.12). Catalysed by 4-coumarate--CoA ligase: 109852625, 109856734, 109856770, 109857990, 109857991, 109858003, 109858004, 109858010, 109858233, 109858240, 109860072, 109863234, 109863634.
4-Coumaryl alcohol <=> p-Hydroxyphenyl lignin (R04007, EC 1.11.1.7). Catalysed by peroxidase: 109863935; peroxiredoxin 6: Prx6a (109853938).
Coniferyl alcohol <=> Guaiacyl lignin (R02596, EC 1.11.1.7). Catalysed by peroxidase: 109863935; peroxiredoxin 6: Prx6a.
Sinapyl alcohol <=> Syringyl lignin (R03919, EC 1.11.1.7). Catalysed by peroxidase: 109863935; peroxiredoxin 6: Prx6a.
2,3-Bisphospho-D-glycerate <=> 2-Phospho-D-glycerate. 2,3-Bisphospho-D-glycerate + H2O <=> 2-Phospho-D-glycerate + Orthophosphate (R09532, EC 3.1.3.80). Catalysed by multiple inositol-polyphosphate phosphatase / 2,3-bisphosphoglycerate 3-phosphatase: 109860814.
D-Ribulose 5-phosphate <=> D-Ribulose. ATP + D-Ribulose <=> ADP + D-Ribulose 5-phosphate (R01526, EC 2.7.1.47). Catalysed by D-ribulokinase: 109854168.
GMP <=> GDP. GDP + H2O <=> GMP + Orthophosphate (R00328, EC 3.6.1.6). Catalysed by ectonucleoside triphosphate diphosphohydrolase 5/6: 109853124; soluble calcium-activated nucleotidase 1: 109852671.
Guanosine 3'-diphosphate 5'-triphosphate <=> Guanosine 3',5'-bis(diphosphate). Guanosine 3'-diphosphate 5'-triphosphate + H2O <=> Guanosine 3',5'-bis(diphosphate) + Orthophosphate (R03409, EC 3.6.1.11). Catalysed by exopolyphosphatase: pn (109858897).
Guanosine 3',5'-bis(diphosphate) <=> GDP. Guanosine 3',5'-bis(diphosphate) + H2O <=> GDP + Diphosphate (R00336, EC 3.1.7.2). Catalysed by guanosine-3',5'-bis(diphosphate) 3'-pyrophosphohydrolase: Mesh1 (109854032).
GDP <=> GTP. GTP + Pyruvate <=> GDP + Phosphoenolpyruvate (R00430, EC 2.7.1.40). Catalysed by pyruvate kinase: 109854029.
GTP <=> 3',5'-Cyclic GMP. GTP <=> 3',5'-Cyclic GMP + Diphosphate (R00434, EC 4.6.1.1, 4.6.1.2). Catalysed by adenylate cyclase: ACXD (109861335); guanylate cyclase, other: 109852191, 109855282, 109855291, Gyc88E (109859707); adenylate cyclase 2: Adcy2 (109855918); adenylate cyclase 3: Ac3 (109856042); adenylate cyclase 5: 109857578; adenylate cyclase 8: Adcy8 (109856473); adenylate cyclase 9: Ac13E (109854881); guanylate cyclase soluble subunit alpha: Gycalpha99B (109854999); guanylate cyclase soluble subunit beta: Gycbeta100B (109855000); guanylate cyclase 2F: 109851673; atrial natriuretic peptide receptor 1: 109857640, 109860905.
3',5'-Cyclic GMP <=> GMP. 3',5'-Cyclic GMP + H2O <=> GMP (R01234, EC 3.1.4.17, 3.1.4.35). Catalysed by dual 3',5'-cyclic-AMP and -GMP phosphodiesterase 11: 109854609; calcium/calmodulin-dependent 3',5'-cyclic nucleotide phosphodiesterase: 109860516; retinal rod rhodopsin-sensitive cGMP 3',5'-cyclic phosphodiesterase subunit delta: PrBP (109857832); high affinity cGMP-specific 3',5'-cyclic phosphodiesterase 9: Pde9 (109854380); cGMP-specific 3',5'-cyclic phosphodiesterase, invertebrate: Pde6 (109860234); cGMP-dependent 3',5'-cyclic phosphodiesterase: 109851663.
Xanthosine 5'-phosphate <=> Xanthosine. Xanthosine 5'-phosphate + H2O <=> Xanthosine + Orthophosphate (R02719, EC 3.1.3.5). Catalysed by 5'-nucleotidase: Nt5b; 5'-nucleotidase: 109854916, 109862413.
Xanthosine <=> Xanthine. Xanthosine + Orthophosphate <=> Xanthine + alpha-D-Ribose 1-phosphate (R02297, EC 2.4.2.1). Catalysed by purine-nucleoside phosphorylase: 109858038.
1,7-Dimethylxanthine <=> 1,7-Dimethyluric acid. 1,7-Dimethylxanthine + Oxygen + H2O <=> 1,7-Dimethyluric acid + Hydrogen peroxide (R07977, EC 1.17.3.2). Catalysed by xanthine dehydrogenase/oxidase: ry, 109856224.
dGTP <=> dGMP. dGTP + H2O <=> dGMP + Diphosphate (R01855, EC 3.6.1.-). Catalysed by XTP/dITP diphosphohydrolase: 109854478.
Deoxyguanosine <=> dGMP. ATP + Deoxyguanosine <=> ADP + dGMP (R01967, EC 2.7.1.145). Catalysed by deoxynucleoside kinase: 109856640, 109858340.
Deoxyguanosine <=> dGMP. dGMP + H2O <=> Deoxyguanosine + Orthophosphate (R01968, EC 3.1.3.5, 3.1.3.89). Catalysed by 5'-nucleotidase: Nt5b; 5'-deoxynucleotidase: 109856855; 5'-nucleotidase: 109854916, 109862413.
Deoxyguanosine <=> Guanine. Deoxyguanosine + Orthophosphate <=> Guanine + 2-Deoxy-D-ribose 1-phosphate (R01969, EC 2.4.2.1). Catalysed by purine-nucleoside phosphorylase: 109858038.
Dihydrofolate <=> Folate. Dihydrofolate + NAD+ <=> Folate + NADH + H+ (R02235, EC 1.5.1.3). Catalysed by dihydrofolate reductase: Dhfr.
Folate <=> Tetrahydrofolate. Tetrahydrofolate + 2 NAD+ <=> Folate + 2 NADH + 2 H+ (R00937, EC 1.5.1.3). Catalysed by dihydrofolate reductase: Dhfr.
Tetrahydrofolate <=> 10-Formyltetrahydrofolate. 10-Formyltetrahydrofolate + NADP+ + H2O <=> Tetrahydrofolate + CO2 + NADPH + H+ (R00941, EC 1.5.1.6). Catalysed by formyltetrahydrofolate dehydrogenase: 109861483.
5,10-Methylenetetrahydrofolate <=> 5-Methyltetrahydrofolate. 5-Methyltetrahydrofolate + NADP+ <=> 5,10-Methylenetetrahydrofolate + NADPH + H+ (R01224, EC 1.5.1.53). Catalysed by methylenetetrahydrofolate reductase (NADPH): 109861296.
Folinic acid <=> 5,10-Methenyltetrahydrofolate. ATP + Folinic acid + H+ <=> ADP + Orthophosphate + 5,10-Methenyltetrahydrofolate (R02301, EC 6.3.3.2). Catalysed by 5-formyltetrahydrofolate cyclo-ligase: Mthfs (109862854).
Tetrahydrofolate <=> 10-Formyltetrahydrofolate. L-Methionyl-tRNA + 10-Formyltetrahydrofolate <=> Tetrahydrofolate + N-Formylmethionyl-tRNA (R03940, EC 2.1.2.9). Catalysed by methionyl-tRNA formyltransferase: 109860218.
Tetrahydrofolate <=> 5,10-Methenyltetrahydrofolate. 5'-Phosphoribosylglycinamide + 5,10-Methenyltetrahydrofolate + H2O <=> 5'-Phosphoribosyl-N-formylglycinamide + Tetrahydrofolate (R04326, EC 2.1.2.2). Catalysed by phosphoribosylamine--glycine ligase / phosphoribosylglycinamide formyltransferase / phosphoribosylformylglycinamidine cyclo-ligase: Gart.
Folate <=> Tetrahydrofolate. Tetrahydrofolate + 2 NADP+ <=> Folate + 2 NADPH + 2 H+ (R00940, EC 1.5.1.3). Catalysed by dihydrofolate reductase: Dhfr.
Dihydrofolate <=> Folate. Dihydrofolate + NADP+ <=> Folate + NADPH + H+ (R02236, EC 1.5.1.3). Catalysed by dihydrofolate reductase: Dhfr.
Methanethiol <=> Hydrogen sulfide. Methanethiol + Oxygen + H2O <=> Hydrogen sulfide + Formaldehyde + Hydrogen peroxide (R01851, EC 1.8.3.4). Catalysed by methanethiol oxidase: 109860859.
AMP <=> Adenosine. ATP + Adenosine <=> ADP + AMP (R00185, EC 2.7.1.20). Catalysed by adenosine kinase: Adk2 (109855525), 109864225.
Adenosine <=> Adenine. Adenosine + Orthophosphate <=> Adenine + alpha-D-Ribose 1-phosphate (R01561, EC 2.4.2.1). Catalysed by purine-nucleoside phosphorylase: 109858038.
AMP <=> Adenine. AMP + Diphosphate <=> Adenine + 5-Phospho-alpha-D-ribose 1-diphosphate (R00190, EC 2.4.2.7). Catalysed by adenine phosphoribosyltransferase: Aprt (109863622).
P1,P4-Bis(5'-adenosyl)tetraphosphate <=> ATP. P1,P4-Bis(5'-adenosyl)tetraphosphate + H2O <=> ATP + AMP (R00184, EC 3.6.1.17). Catalysed by bis(5'-nucleosidyl)-tetraphosphatase: Apf (109859244).
ATP <=> 3',5'-Cyclic AMP. ATP <=> 3',5'-Cyclic AMP + Diphosphate (R00089, EC 4.6.1.1). Catalysed by adenylate cyclase: ACXD; adenylate cyclase 2: Adcy2; adenylate cyclase 3: Ac3; adenylate cyclase 5: 109857578; adenylate cyclase 8: Adcy8; adenylate cyclase 9: Ac13E.
3',5'-Cyclic AMP <=> AMP. 3',5'-Cyclic AMP + H2O <=> AMP (R00191, EC 3.1.4.17, 3.1.4.53). Catalysed by cAMP-specific phosphodiesterase 4: dnc (109855270), 109855871; dual 3',5'-cyclic-AMP and -GMP phosphodiesterase 11: 109854609; calcium/calmodulin-dependent 3',5'-cyclic nucleotide phosphodiesterase: 109860516; cGMP-dependent 3',5'-cyclic phosphodiesterase: 109851663; high affinity cAMP-specific and IBMX-insensitive 3',5'-cyclic phosphodiesterase 8: Pde8 (109852541).
dATP <=> dADP. dATP + Pyruvate <=> dADP + Phosphoenolpyruvate (R01138, EC 2.7.1.40). Catalysed by pyruvate kinase: 109854029.
dADP <=> dAMP. ATP + dAMP <=> ADP + dADP (R01547, EC 2.7.4.3). Catalysed by adenylate kinase: 109855011, Ak1; adenylate kinase: Ak6; adenylate/nucleoside-diphosphate kinase: 109863208.
dAMP <=> Deoxyadenosine. dAMP + H2O <=> Deoxyadenosine + Orthophosphate (R02088, EC 3.1.3.5, 3.1.3.89). Catalysed by 5'-nucleotidase: Nt5b; 5'-deoxynucleotidase: 109856855; 5'-nucleotidase: 109854916, 109862413.
Deoxyadenosine <=> Deoxyinosine. Deoxyadenosine + H2O <=> Deoxyinosine + Ammonia (R02556, EC 3.5.4.4). Catalysed by adenosine deaminase CECR1: 109852401.
Deoxyadenosine <=> Adenine. Deoxyadenosine + Orthophosphate <=> Adenine + 2-Deoxy-D-ribose 1-phosphate (R02557, EC 2.4.2.1). Catalysed by purine-nucleoside phosphorylase: 109858038.
dAMP <=> Deoxyadenosine. ATP + Deoxyadenosine <=> ADP + dAMP (R02089, EC 2.7.1.145). Catalysed by deoxynucleoside kinase: 109856640, 109858340.
Sulfite <=> Sulfate. Sulfite + Oxygen + H2O <=> Sulfate + Hydrogen peroxide (R00533, EC 1.8.3.1). Catalysed by sulfite oxidase: shop (109856816).
Hydrogen sulfide <=> S-Sulfanylglutathione. Hydrogen sulfide + Glutathione + Quinone <=> S-Sulfanylglutathione + Hydroquinone (R11929, EC 1.8.5.8). Catalysed by eukaryotic sulfide quinone oxidoreductase: Sqor (109855915).
S-Sulfanylglutathione <=> Sulfite. S-Sulfanylglutathione + Oxygen + H2O <=> Glutathione + Sulfite (R08678, EC 1.13.11.18). Catalysed by sulfur dioxygenase: sprt (109852135), 109856824.
Cob(I)yrinate a,c diamide <=> Adenosyl cobyrinate a,c diamide. Cob(I)yrinate a,c diamide + ATP <=> Adenosyl cobyrinate a,c diamide + Triphosphate (R05220, EC 2.5.1.17). Catalysed by cob(I)alamin adenosyltransferase: 109860508.
1-(5'-Phosphoribosyl)-5-amino-4-imidazolecarboxamide <=> 5-Amino-4-imidazolecarboxyamide. 1-(5'-Phosphoribosyl)-5-amino-4-imidazolecarboxamide + Diphosphate <=> 5-Amino-4-imidazolecarboxyamide + 5-Phospho-alpha-D-ribose 1-diphosphate (R04378, EC 2.4.2.7). Catalysed by adenine phosphoribosyltransferase: Aprt.
Hypoxanthine <=> Deoxyinosine. Deoxyinosine + Orthophosphate <=> Hypoxanthine + 2-Deoxy-D-ribose 1-phosphate (R02748, EC 2.4.2.1). Catalysed by purine-nucleoside phosphorylase: 109858038.
IMP <=> GMP. IMP + Ammonia + NADP+ <=> GMP + NADPH + H+ (R01134, EC 1.7.1.7). Catalysed by GMP reductase: 109853812.
Dimethylallyl diphosphate <=> tRNA containing 6-isopentenyladenosine. Dimethylallyl diphosphate + tRNA adenine <=> Diphosphate + tRNA containing 6-isopentenyladenosine (R01122, EC 2.5.1.75). Catalysed by tRNA dimethylallyltransferase: 109853080.
3-Methyl-2-oxobutanoic acid <=> [Dihydrolipoyllysine-residue (2-methylpropanoyl)transferase] S-(2-methylpropanoyl)dihydrolipoyllysine. 3-Methyl-2-oxobutanoic acid + Enzyme N6-(lipoyl)lysine <=> [Dihydrolipoyllysine-residue (2-methylpropanoyl)transferase] S-(2-methylpropanoyl)dihydrolipoyllysine + CO2 (R01701, EC 1.2.4.4). Catalysed by 2-oxoisovalerate dehydrogenase E1 component subunit alpha: BckdhA; 2-oxoisovalerate dehydrogenase E1 component subunit beta: BckdhB.
2-Oxobutanoate <=> 2-(alpha-Hydroxypropyl)thiamine diphosphate. 2-Oxobutanoate + Thiamin diphosphate <=> 2-(alpha-Hydroxypropyl)thiamine diphosphate + CO2 (R10996, EC 1.2.4.4). Catalysed by 2-oxoisovalerate dehydrogenase E1 component subunit alpha: BckdhA; 2-oxoisovalerate dehydrogenase E1 component subunit beta: BckdhB.
2-(alpha-Hydroxypropyl)thiamine diphosphate <=> Enzyme N6-(S-propyldihydrolipoyl)lysine. 2-(alpha-Hydroxypropyl)thiamine diphosphate + Enzyme N6-(lipoyl)lysine <=> Enzyme N6-(S-propyldihydrolipoyl)lysine + Thiamin diphosphate (R10997, EC 1.2.4.4). Catalysed by 2-oxoisovalerate dehydrogenase E1 component subunit alpha: BckdhA; 2-oxoisovalerate dehydrogenase E1 component subunit beta: BckdhB.
(S)-3-Methyl-2-oxopentanoic acid <=> [Dihydrolipoyllysine-residue (2-methylpropanoyl)transferase] S-(2-methylbutanoyl)dihydrolipoyllysine. (S)-3-Methyl-2-oxopentanoic acid + Enzyme N6-(lipoyl)lysine <=> [Dihydrolipoyllysine-residue (2-methylpropanoyl)transferase] S-(2-methylbutanoyl)dihydrolipoyllysine + CO2 (R04225, EC 1.2.4.4). Catalysed by 2-oxoisovalerate dehydrogenase E1 component subunit alpha: BckdhA; 2-oxoisovalerate dehydrogenase E1 component subunit beta: BckdhB.
(S)-2-Methylbutanoyl-CoA <=> [Dihydrolipoyllysine-residue (2-methylpropanoyl)transferase] S-(2-methylbutanoyl)dihydrolipoyllysine. (S)-2-Methylbutanoyl-CoA + Enzyme N6-(dihydrolipoyl)lysine <=> CoA + [Dihydrolipoyllysine-residue (2-methylpropanoyl)transferase] S-(2-methylbutanoyl)dihydrolipoyllysine (R03174, EC 2.3.1.168). Catalysed by 2-oxoisovalerate dehydrogenase E2 component (dihydrolipoyl transacylase): Dbct.
D-Fructose <=> D-Fructose 6-phosphate. ATP + D-Fructose <=> ADP + D-Fructose 6-phosphate (R00760, EC 2.7.1.1). Catalysed by hexokinase: Hex-A, 109859357.
D-Fructose <=> D-Fructose 1-phosphate. ATP + D-Fructose <=> ADP + D-Fructose 1-phosphate (R00866, EC 2.7.1.3). Catalysed by ketohexokinase: 109857528.
D-Fructose 1-phosphate <=> Glycerone phosphate. D-Fructose 1-phosphate <=> Glycerone phosphate + D-Glyceraldehyde (R02568, EC 4.1.2.13). Catalysed by fructose-bisphosphate aldolase, class I: 109853253, Ald1.
alpha-D-Glucose <=> beta-D-Glucose (R01602, EC 5.1.3.3). Catalysed by aldose 1-epimerase: 109853976, 109854352, 109863912.
beta-D-Glucose <=> beta-D-Glucose 6-phosphate. ATP + beta-D-Glucose <=> ADP + beta-D-Glucose 6-phosphate (R01600, EC 2.7.1.1). Catalysed by hexokinase: Hex-A, 109859357.
beta-D-Glucose <=> beta-D-Glucose 6-phosphate. beta-D-Glucose + ADP <=> beta-D-Glucose 6-phosphate + AMP (R09086, EC 2.7.1.147). Catalysed by ADP-dependent glucokinase: 109855885.
CMP <=> Cytidine. CMP + H2O <=> Cytidine + Orthophosphate (R00511, EC 3.1.3.5, 3.1.3.91). Catalysed by 5'-nucleotidase: Nt5b; 5'-nucleotidase: 109854916, 109862413; 7-methylguanosine nucleotidase: cN-IIIB (109854715).
Cytidine <=> Uridine. Cytidine + H2O <=> Uridine + Ammonia (R01878, EC 3.5.4.5). Catalysed by cytidine deaminase: 109859733.
Uracil <=> Pseudouridine 5'-phosphate. Uracil + D-Ribose 5-phosphate <=> Pseudouridine 5'-phosphate + H2O (R01055, EC 4.2.1.70). Catalysed by pseudouridylate synthase / pseudouridine kinase: 109859906.
CMP <=> Cytidine. ATP + Cytidine <=> ADP + CMP (R00513, EC 2.7.1.48). Catalysed by uridine kinase: Uck (109854178), l(2)k01209 (109856024).
CMP <=> Cytidine. UTP + Cytidine <=> UDP + CMP (R00516). Catalysed by uridine kinase: Uck, l(2)k01209.
CMP <=> Cytidine. GTP + Cytidine <=> GDP + CMP (R00517, EC 2.7.1.48). Catalysed by uridine kinase: Uck, l(2)k01209.
CMP <=> Cytidine. dATP + Cytidine <=> dADP + CMP (R01548). Catalysed by uridine kinase: Uck, l(2)k01209.
CMP <=> Cytidine. dGTP + Cytidine <=> dGDP + CMP (R02091). Catalysed by uridine kinase: Uck, l(2)k01209.
CMP <=> Cytidine. dCTP + Cytidine <=> dCDP + CMP (R02371). Catalysed by uridine kinase: Uck, l(2)k01209.
CMP <=> Cytidine. dUTP + Cytidine <=> dUDP + CMP (R02372). Catalysed by uridine kinase: Uck, l(2)k01209.
CDP <=> CMP. ATP + CMP <=> ADP + CDP (R00512, EC 2.7.4.14). Catalysed by UMP-CMP kinase: Dak1.
dUDP <=> dUMP. ATP + dUMP <=> ADP + dUDP (R02098, EC 2.7.4.9). Catalysed by dTMP kinase: 109856286.
dUMP <=> dCMP. dCMP + H2O <=> dUMP + Ammonia (R01663, EC 3.5.4.12). Catalysed by dCMP deaminase: 109860636.
L-Serine <=> L-Cysteine. L-Serine + Hydrogen sulfide <=> L-Cysteine + H2O (R00891, EC 4.2.1.22). Catalysed by cystathionine beta-synthase: Cbs.
L-Serine <=> 5,10-Methylenetetrahydromethanopterin. L-Serine + 5,6,7,8-Tetrahydromethanopterin <=> 5,10-Methylenetetrahydromethanopterin + Glycine + H2O (R09099, EC 2.1.2.1). Catalysed by glycine hydroxymethyltransferase: 109853090, 109853115.
UDP-N-acetyl-alpha-D-glucosamine <=> Chitin. UDP-N-acetyl-alpha-D-glucosamine + Chitin <=> UDP + Chitin (R02335, EC 2.4.1.16). Catalysed by chitin synthase: 109853939, kkv (109860841).
Chitin <=> N-Acetyl-D-glucosamine. Chitin + H2O <=> N-Acetyl-D-glucosamine + Chitin (R01206, EC 3.2.1.14). Catalysed by chitinase: 109852139, Cht7 (109853109), 109853422, 109859719, 109859726, 109860139, 109861172, 109863706.
Chitin <=> Chitobiose. Chitin + H2O <=> Chitobiose + Chitin (R02334, EC 3.2.1.14). Catalysed by chitinase: 109852139, Cht7, 109853422, 109859719, 109859726, 109860139, 109861172, 109863706.
Chitobiose <=> N-Acetyl-D-glucosamine. Chitobiose + H2O <=> 2 N-Acetyl-D-glucosamine (R00022, EC 3.2.1.52). Catalysed by hexosaminidase: Hexo1, 109859778.
Uroporphyrinogen I <=> Coproporphyrinogen I. Uroporphyrinogen I <=> Coproporphyrinogen I + 4 CO2 (R04972, EC 4.1.1.37). Catalysed by uroporphyrinogen decarboxylase: Urod.
Heme <=> Biliverdin. Heme + 3 [Reduced NADPH---hemoprotein reductase] + 3 Oxygen <=> Biliverdin + CO + Fe2+ + 3 [Oxidized NADPH---hemoprotein reductase] + 3 H2O (R00311, EC 1.14.14.18). Catalysed by heme oxygenase 2: Ho (109860607).
Heme <=> Cytochrome c. Cytochrome c <=> Apocytochrome c + Heme (R02480, EC 4.4.1.17). Catalysed by cytochrome c heme-lyase: Cchl (109851809).
Heme <=> Heme O. Heme + H2O + trans,trans-Farnesyl diphosphate <=> Heme O + Diphosphate (R07411, EC 2.5.1.141). Catalysed by heme o synthase: Cox10 (109858439).
Heme O <=> Heme A. Heme O + H2O + 2 Acceptor <=> Heme A + 2 Reduced acceptor (R07412, EC 1.17.99.9). Catalysed by heme a synthase: 109853208.
L-Proline <=> Hydroxyproline. L-Proline + 2-Oxoglutarate + Oxygen <=> Hydroxyproline + Succinate + CO2 (R01252, EC 1.14.11.2). Catalysed by prolyl 4-hydroxylase: PH4alphaEFB (109852101).
Hydroxyproline <=> L-1-Pyrroline-3-hydroxy-5-carboxylate. Hydroxyproline + NAD+ <=> L-1-Pyrroline-3-hydroxy-5-carboxylate + NADH + H+ (R03291, EC 1.5.1.2). Catalysed by pyrroline-5-carboxylate reductase: 109852107, P5cr.
Hydroxyproline <=> L-1-Pyrroline-3-hydroxy-5-carboxylate. Hydroxyproline + NADP+ <=> L-1-Pyrroline-3-hydroxy-5-carboxylate + NADPH + H+ (R03293, EC 1.5.1.2). Catalysed by pyrroline-5-carboxylate reductase: 109852107, P5cr.
alpha-D-Ribose 1-phosphate <=> D-Ribose 5-phosphate (R01057, EC 5.4.2.2, 5.4.2.7). Catalysed by phosphoglucomutase: Pgm1; phosphoglucomutase / phosphopentomutase: Pgm2a.
UMP <=> Uridine. UMP + H2O <=> Uridine + Orthophosphate (R00963, EC 3.1.3.5). Catalysed by 5'-nucleotidase: Nt5b; 5'-nucleotidase: 109854916, 109862413.
UMP <=> Uridine. UTP + Uridine <=> UDP + UMP (R00967). Catalysed by uridine kinase: Uck, l(2)k01209.
UMP <=> Uridine. GTP + Uridine <=> GDP + UMP (R00968, EC 2.7.1.48). Catalysed by uridine kinase: Uck, l(2)k01209.
UMP <=> Uridine. ITP + Uridine <=> IDP + UMP (R00970). Catalysed by uridine kinase: Uck, l(2)k01209.
